One subsystem of 225992.5 (emmamglass/ProbioticsAndWomensHealth), a genome-scale metabolic model of Comamonas kerstersii: 9 reactions and 5 genes.
The model file names no subsystems; reactions are grouped by the subsystem or pathway that their identifiers have in BiGG, VMH, KEGG or MetaCyc, so a group may be only a fragment of its pathway.
Identifiers like dts:BI380_06030 are KEGG genes, often of other species, which seem to stand in for this genome's matching genes.

- (25R)-3alpha,7alpha-Dihydroxy-5beta-cholestanoyl-CoA <-> (25S)-3alpha,7alpha-Dihydroxy-5beta-cholestanoyl-CoA in the cytosol. 3alpha,7alpha-dihydroxy-5beta-cholestanoyl-CoA 25-epimerase (EC 5.1.99.4), encoded by dts:BI380_06030 or rmr:Rmar_2199.
- (25R)-3alpha,7alpha,12alpha-Trihydroxy-5beta-cholestan-26-oyl-CoA <-> (25S)-3alpha,7alpha,12alpha-Trihydroxy-5beta-cholestan-26-oyl-CoA in the cytosol. 3alpha,7alpha,12alpha-trihydroxy-5beta-cholestan-26-oyl-CoA25-epimerase (EC 5.1.99.4), encoded by dts:BI380_06030 or rmr:Rmar_2199.
- 3alpha,7alpha-Dihydroxy-5beta-cholest-24-enoyl-CoA + H2O <-> 3alpha,7alpha,24-Trihydroxy-5beta-cholestanoyl-CoA in the cytosol. 3Alpha,7Alpha,24-Trihydroxy-5Beta-Cholestanoyl-Coa Hydro-Lyase [3Alpha,7Alpha-Dihydroxy-5Beta-Cholest-24-Enoyl-Coa-Forming] (EC 4.2.1.107), encoded by pcay:FRD00_09620.
- (24R,25R)-3alpha,7alpha,12alpha,24-Tetrahydroxy-5beta-cholestan-26- oyl-CoA <-> 3alpha,7alpha,12alpha-Trihydroxy-5beta-cholest-24-enoyl-CoA + H2O in the cytosol. (24R,25R)-3alpha,7alpha,12alpha,24-tetrahydroxy-5beta-cholestanoyl-CoA hydro-lyase (EC 4.2.1.107), encoded by pcay:FRD00_09620.
- NAD + (24R,25R)-3alpha,7alpha,12alpha,24-Tetrahydroxy-5beta-cholestan-26- oyl-CoA <-> 3alpha,7alpha,12alpha-Trihydroxy-5beta-24-oxocholestanoyl-CoA + NADH + H+ in the cytosol. 3alpha,7alpha,12alpha,24-tetrahydroxy-5beta-cholestanoyl-CoA:NAD+ oxidoreductase (EC 1.1.1.35), encoded by pcay:FRD00_09620.
- Glycochenodeoxycholate + H2O <-> Chenodiol + Glycine in the cytosol. Glycochenodeoxycholate amidohydrolase (EC 3.5.1.24), encoded by mmed:Mame_02196 or cke:B5M06_12040.
- Glycocholate + H2O <-> Cholate + Glycine in the cytosol. Glycocholate amidohydrolase (EC 3.5.1.24), encoded by mmed:Mame_02196 or cke:B5M06_12040.
- Taurocholate + H2O <-> Taurine + Cholate in the cytosol. Taurocholate amidohydrolase (EC 3.5.1.24), encoded by mmed:Mame_02196 or cke:B5M06_12040.
- Taurochenodeoxycholate + H2O <-> Taurine + Chenodiol in the cytosol. chenodeoxycholoyltaurine amidohydrolase (EC 3.5.1.24, 3.5.1.74), encoded by mmed:Mame_02196 or cke:B5M06_12040.

Subsystem: Primary bile acid biosynthesis